A KEGG organism pathway
Organism: Xanthomonas albilineans (Prokaryotes > Bacteria > other Gammaproteobacteria > Xanthomonas) (part 1 of 2)
Derived from the reference map by orthology, which does not show that the pathway is active here.

## Reaction sequence 1
1) beta-D-Glucose 6-phosphate <=> D-Glucono-1,5-lactone 6-phosphate. beta-D-Glucose 6-phosphate + NADP+ <=> D-Glucono-1,5-lactone 6-phosphate + NADPH + H+ (R02736, EC 1.1.1.363, 1.1.1.49). Catalysed by glucose-6-phosphate 1-dehydrogenase: XALC_0145, zwf (XALC_1830). Alternatively: beta-D-Glucose 6-phosphate + NAD+ <=> D-Glucono-1,5-lactone 6-phosphate + NADH + H+ (R10907, EC 1.1.1.363). Catalysed by glucose-6-phosphate 1-dehydrogenase: XALC_0145, zwf.
2) D-Glucono-1,5-lactone 6-phosphate <=> 6-Phospho-D-gluconate. D-Glucono-1,5-lactone 6-phosphate + H2O <=> 6-Phospho-D-gluconate (R02035, EC 3.1.1.31). Catalysed by 6-phosphogluconolactonase: pgl (XALC_1832).
3) 6-Phospho-D-gluconate <=> D-Ribulose 5-phosphate. 6-Phospho-D-gluconate + NADP+ <=> D-Ribulose 5-phosphate + CO2 + NADPH + H+ (R01528, EC 1.1.1.44). Catalysed by 6-phosphogluconate dehydrogenase: gnd (XALC_0826). Alternatively: 6-Phospho-D-gluconate + NAD+ <=> D-Ribulose 5-phosphate + CO2 + NADH + H+ (R10221, EC 1.1.1.343). Catalysed by 6-phosphogluconate dehydrogenase: gnd.
4) D-Ribulose 5-phosphate <=> D-Xylulose 5-phosphate (R01529, EC 5.1.3.1). Catalysed by ribulose-phosphate 3-epimerase: rpe (XALC_0276).
5) From the product of step 3: D-Ribulose 5-phosphate <=> D-Ribose 5-phosphate. D-Ribose 5-phosphate <=> D-Ribulose 5-phosphate (R01056, EC 5.3.1.6). Catalysed by ribose 5-phosphate isomerase A: rpiA (XALC_0782).
6) D-Ribose 5-phosphate + D-Xylulose 5-phosphate <=> Sedoheptulose 7-phosphate + D-Glyceraldehyde 3-phosphate. Sedoheptulose 7-phosphate + D-Glyceraldehyde 3-phosphate <=> D-Ribose 5-phosphate + D-Xylulose 5-phosphate (R01641, EC 2.2.1.1). Catalysed by transketolase: XALC_2337.
7) Sedoheptulose 7-phosphate + D-Glyceraldehyde 3-phosphate <=> D-Erythrose 4-phosphate + D-Fructose 6-phosphate (R08575, EC 2.2.1.2). Catalysed by transaldolase: tal (XALC_0457).
8) D-Erythrose 4-phosphate + D-Xylulose 5-phosphate <=> D-Fructose 6-phosphate + D-Glyceraldehyde 3-phosphate. D-Fructose 6-phosphate + D-Glyceraldehyde 3-phosphate <=> D-Erythrose 4-phosphate + D-Xylulose 5-phosphate (R01067, EC 2.2.1.1). Catalysed by transketolase: XALC_2337.
9) D-Fructose 6-phosphate <=> alpha-D-Glucose 6-phosphate. alpha-D-Glucose 6-phosphate <=> D-Fructose 6-phosphate (R13199, EC 5.3.1.9). Catalysed by glucose-6-phosphate isomerase: pgi (XALC_1208).
10) alpha-D-Glucose 6-phosphate <=> beta-D-Glucose 6-phosphate (R02739, EC 5.1.3.15, 5.3.1.9). Catalysed by glucose-6-phosphate 1-epimerase: XALC_3121; glucose-6-phosphate isomerase: pgi.

## Reaction sequence 2
1) Oxaloacetate + Propanoyl-CoA <=> 2-Methylcitrate. 2-Methylcitrate + CoA <=> Propanoyl-CoA + Oxaloacetate + H2O (R00931, EC 2.3.3.5). Catalysed by 2-methylcitrate synthase: prpC (XALC_0640).
2) 2-Methylcitrate <=> 2-Methyl-trans-aconitate. 2-Methylcitrate <=> 2-Methyl-trans-aconitate + H2O (R11263, EC 4.2.1.117). Catalysed by 2-methylcitrate dehydratase (2-methyl-trans-aconitate forming): XALC_0641.
3) 2-Methyl-trans-aconitate <=> (Z)-But-2-ene-1,2,3-tricarboxylate (R11264, EC 5.3.3.-). Catalysed by 2-methylaconitate isomerase: XALC_0642.
4) (Z)-But-2-ene-1,2,3-tricarboxylate <=> (2S,3R)-3-Hydroxybutane-1,2,3-tricarboxylate. (2S,3R)-3-Hydroxybutane-1,2,3-tricarboxylate <=> (Z)-But-2-ene-1,2,3-tricarboxylate + H2O (R04425, EC 4.2.1.99). Catalysed by aconitate hydratase 2 / 2-methylisocitrate dehydratase: acnB (XALC_1352); aconitate hydratase A / 2-methylisocitrate dehydratase: acnA (XALC_1349).
5) (2S,3R)-3-Hydroxybutane-1,2,3-tricarboxylate <=> Succinate. (2S,3R)-3-Hydroxybutane-1,2,3-tricarboxylate <=> Pyruvate + Succinate (R00409, EC 4.1.3.30). Catalysed by methylisocitrate lyase: prpB (XALC_0638).
6) Succinate <=> Fumarate. Quinone + Succinate <=> Hydroquinone + Fumarate (R02164, EC 1.3.5.1). Catalysed by succinate dehydrogenase flavoprotein subunit: sdhA (XALC_1824); succinate dehydrogenase iron-sulfur subunit: sdhB (XALC_1823); succinate dehydrogenase cytochrome b subunit: XALC_1826; succinate dehydrogenase membrane anchor subunit: XALC_1825.
7) Fumarate <=> (S)-Malate. (S)-Malate <=> Fumarate + H2O (R01082, EC 4.2.1.2). Catalysed by fumarate hydratase, class I: XALC_1128; fumarate hydratase, class II: fumC (XALC_1664).
8) (S)-Malate <=> Oxaloacetate. (S)-Malate + NAD+ <=> Oxaloacetate + NADH + H+ (R00342, EC 1.1.1.37). Catalysed by malate dehydrogenase: mdh (XALC_0546).

## Reaction sequence 3
1) beta-D-Glucose 6-phosphate <=> D-Glucono-1,5-lactone 6-phosphate. Reaction R02736 (XALC_0145, zwf), as in step 1 of reaction sequence 1.
2) D-Glucono-1,5-lactone 6-phosphate <=> 6-Phospho-D-gluconate. Reaction R02035 (pgl), as in step 2 of reaction sequence 1.
3) 6-Phospho-D-gluconate <=> 2-Dehydro-3-deoxy-6-phospho-D-gluconate. 6-Phospho-D-gluconate <=> 2-Dehydro-3-deoxy-6-phospho-D-gluconate + H2O (R02036, EC 4.2.1.12). Catalysed by phosphogluconate dehydratase: edd (XALC_1833).
4) 2-Dehydro-3-deoxy-6-phospho-D-gluconate <=> D-Glyceraldehyde 3-phosphate + Pyruvate (R05605, EC 4.1.2.14). Catalysed by 2-dehydro-3-deoxyphosphogluconate aldolase / (4S)-4-hydroxy-2-oxoglutarate aldolase: alkH (XALC_1834).

## Reaction sequence 4 (genes listed for only part of it)
1) CO2 + D-Ribulose 1,5-bisphosphate <=> 3-Phospho-D-glycerate. Reaction R00024. No gene is listed for this step.
2) 3-Phospho-D-glycerate <=> 3-Phospho-D-glyceroyl phosphate. ATP + 3-Phospho-D-glycerate <=> ADP + 3-Phospho-D-glyceroyl phosphate (R01512, EC 2.7.2.3). Catalysed by phosphoglycerate kinase: XALC_2305.
3) 3-Phospho-D-glyceroyl phosphate <=> D-Glyceraldehyde 3-phosphate. D-Glyceraldehyde 3-phosphate + Orthophosphate + NAD+ <=> 3-Phospho-D-glyceroyl phosphate + NADH + H+ (R01061, EC 1.2.1.12). Catalysed by glyceraldehyde 3-phosphate dehydrogenase (phosphorylating): XALC_2306.
4) D-Glyceraldehyde 3-phosphate <=> Glycerone phosphate (R01015, EC 5.3.1.1). Catalysed by triosephosphate isomerase (TIM): tpiA (XALC_0996).
5) D-Glyceraldehyde 3-phosphate + Glycerone phosphate <=> D-Fructose 1,6-bisphosphate. D-Fructose 1,6-bisphosphate <=> Glycerone phosphate + D-Glyceraldehyde 3-phosphate (R01068, EC 4.1.2.13). Catalysed by fructose-bisphosphate aldolase, class I: XALC_2301.
6) D-Fructose 1,6-bisphosphate <=> D-Fructose 6-phosphate. Reaction R00762. No gene is listed for this step.
7) D-Fructose 6-phosphate + D-Glyceraldehyde 3-phosphate <=> D-Erythrose 4-phosphate + D-Xylulose 5-phosphate. Reaction R01067 (XALC_2337), as in step 8 of reaction sequence 1.
8) D-Erythrose 4-phosphate + Glycerone phosphate <=> Sedoheptulose 1,7-bisphosphate. Sedoheptulose 1,7-bisphosphate <=> Glycerone phosphate + D-Erythrose 4-phosphate (R01829, EC 4.1.2.13). Catalysed by fructose-bisphosphate aldolase, class I: XALC_2301.
9) From the product of step 7: D-Erythrose 4-phosphate + D-Fructose 6-phosphate <=> Sedoheptulose 7-phosphate + D-Glyceraldehyde 3-phosphate. Reaction R08575 (tal), as in step 7 of reaction sequence 1.
10) From the product of step 8: Sedoheptulose 1,7-bisphosphate <=> Sedoheptulose 7-phosphate. Reaction R01845. No gene is listed for this step.
11) Sedoheptulose 7-phosphate + D-Glyceraldehyde 3-phosphate <=> D-Ribose 5-phosphate + D-Xylulose 5-phosphate. Reaction R01641 (XALC_2337), as in step 6 of reaction sequence 1.
12) D-Ribose 5-phosphate <=> D-Ribulose 5-phosphate. Reaction R01056 (rpiA), as in step 5 of reaction sequence 1.
13) From the product of step 11: D-Xylulose 5-phosphate <=> D-Ribulose 5-phosphate. Reaction R01529 (rpe), as in step 4 of reaction sequence 1.
14) D-Ribulose 5-phosphate <=> D-Ribulose 1,5-bisphosphate. Reaction R01523. No gene is listed for this step.

## Reaction sequence 5 (genes listed for only part of it)
1) Acetyl-CoA <=> Pyruvate. Reaction R01196 or R10866. No gene is listed for this step.
2) Pyruvate <=> Phosphoenolpyruvate. ATP + Pyruvate + H2O <=> AMP + Phosphoenolpyruvate + Orthophosphate (R00199, EC 2.7.9.2). Catalysed by pyruvate, water dikinase: ppsA (XALC_1645).
3) Phosphoenolpyruvate <=> Oxaloacetate. Orthophosphate + Oxaloacetate <=> H2O + Phosphoenolpyruvate + CO2 (R00345, EC 4.1.1.31). Catalysed by phosphoenolpyruvate carboxylase: ppc (XALC_2789).
4) Oxaloacetate <=> (S)-Malate. Reaction R00342 (mdh), as in step 8 of reaction sequence 2.
5) (S)-Malate <=> Fumarate. Reaction R01082 (XALC_1128, fumC), as in step 7 of reaction sequence 2.
6) Fumarate <=> Succinate. Reaction R02164 (sdhA, sdhB, XALC_1826, XALC_1825), as in step 6 of reaction sequence 2.
7) Succinate <=> Succinyl-CoA. ATP + Succinate + CoA <=> ADP + Orthophosphate + Succinyl-CoA (R00405, EC 6.2.1.5). Catalysed by succinyl-CoA synthetase alpha subunit: sucD (XALC_0671); succinyl-CoA synthetase beta subunit: sucC (XALC_0670).
8) Succinyl-CoA <=> 2-Oxoglutarate. Reaction R01197. No gene is listed for this step.
9) 2-Oxoglutarate <=> Isocitrate. Isocitrate + NADP+ <=> 2-Oxoglutarate + CO2 + NADPH + H+ (R00267, EC 1.1.1.42). Catalysed by isocitrate dehydrogenase: XALC_2883, XALC_3137.
10) Isocitrate <=> cis-Aconitate. Isocitrate <=> cis-Aconitate + H2O (R01900, EC 4.2.1.3). Catalysed by aconitate hydratase: acnA; aconitate hydratase 2 / 2-methylisocitrate dehydratase: acnB.
11) cis-Aconitate <=> Citrate. Citrate <=> cis-Aconitate + H2O (R01325, EC 4.2.1.3). Catalysed by aconitate hydratase: acnA; aconitate hydratase 2 / 2-methylisocitrate dehydratase: acnB.
12) Citrate <=> (3S)-Citryl-CoA. Reaction R01322. No gene is listed for this step.
13) (3S)-Citryl-CoA <=> Oxaloacetate + Acetyl-CoA. Reaction R00354. No gene is listed for this step.

## Reaction sequence 6 (genes listed for only part of it)
1) D-Galacturonate <=> D-Tagaturonate (R01983, EC 5.3.1.12). Catalysed by glucuronate isomerase: uxaC (XALC_0035).
2) D-Tagaturonate <=> D-Altronate. Reaction R02555. No gene is listed for this step.
3) D-Altronate <=> 2-Dehydro-3-deoxy-D-gluconate. Reaction R01540. No gene is listed for this step.
4) 2-Dehydro-3-deoxy-D-gluconate <=> 2-Dehydro-3-deoxy-6-phospho-D-gluconate. ATP + 2-Dehydro-3-deoxy-D-gluconate <=> ADP + 2-Dehydro-3-deoxy-6-phospho-D-gluconate (R01541, EC 2.7.1.45). Catalysed by 2-dehydro-3-deoxygluconokinase: XALC_0022.
5) 2-Dehydro-3-deoxy-6-phospho-D-gluconate <=> Pyruvate + D-Glyceraldehyde 3-phosphate. Reaction R05605 (alkH), as in step 4 of reaction sequence 3.

## Further reactions
  Acetyl-CoA <=> Malonyl-CoA. ATP + Acetyl-CoA + HCO3- <=> ADP + Orthophosphate + Malonyl-CoA (R00742, EC 6.4.1.2). Catalysed by acetyl-CoA carboxylase, biotin carboxylase subunit: accC (XALC_0312); acetyl-CoA carboxylase carboxyl transferase subunit alpha: accA (XALC_2041); acetyl-CoA carboxylase carboxyl transferase subunit beta: accD (XALC_0988); acetyl-CoA carboxylase biotin carboxyl carrier protein: accB (XALC_0313).
  3-Hydroxypropionyl-CoA <=> Propenoyl-CoA. 3-Hydroxypropionyl-CoA <=> Propenoyl-CoA + H2O (R03045, EC 4.2.1.17). Catalysed by 3-hydroxyacyl-CoA dehydrogenase / enoyl-CoA hydratase / 3-hydroxybutyryl-CoA epimerase: fadJ (XALC_2548).
  Propenoyl-CoA <=> Propanoyl-CoA. Propanoyl-CoA + NADP+ <=> Propenoyl-CoA + NADPH + H+ (R00919, EC 1.3.1.-). Catalysed by acrylyl-CoA reductase (NADPH): XALC_0654.
  Crotonoyl-CoA <=> (S)-3-Hydroxybutanoyl-CoA. (S)-3-Hydroxybutanoyl-CoA <=> Crotonoyl-CoA + H2O (R03026, EC 4.2.1.17). Catalysed by 3-hydroxyacyl-CoA dehydrogenase / enoyl-CoA hydratase / 3-hydroxybutyryl-CoA epimerase: fadJ.
  (S)-3-Hydroxybutanoyl-CoA <=> Acetoacetyl-CoA. (S)-3-Hydroxybutanoyl-CoA + NAD+ <=> Acetoacetyl-CoA + NADH + H+ (R01975, EC 1.1.1.35). Catalysed by 3-hydroxyacyl-CoA dehydrogenase / enoyl-CoA hydratase / 3-hydroxybutyryl-CoA epimerase: fadJ; 3-hydroxyacyl-CoA dehydrogenase: fadB (XALC_1594).
  Acetoacetyl-CoA <=> Acetyl-CoA. 2 Acetyl-CoA <=> CoA + Acetoacetyl-CoA (R00238, EC 2.3.1.16, 2.3.1.9). Catalysed by acetyl-CoA C-acetyltransferase: atoB (XALC_2525), XALC_3086; acetyl-CoA acyltransferase: fadA (XALC_1595).
  Acetoacetyl-CoA <=> (R)-3-Hydroxybutanoyl-CoA. (R)-3-Hydroxybutanoyl-CoA + NADP+ <=> Acetoacetyl-CoA + NADPH + H+ (R01977, EC 1.1.1.36). Catalysed by acetoacetyl-CoA reductase: phbB (XALC_1098).
  Oxaloacetate + Acetyl-CoA <=> Citrate. Citrate + CoA <=> Acetyl-CoA + H2O + Oxaloacetate (R00351, EC 2.3.3.1, 2.3.3.5). Catalysed by citrate synthase: GltA (XALC_2356); 2-methylcitrate synthase: prpC.
  Isocitrate <=> Oxalosuccinate. Isocitrate + NADP+ <=> Oxalosuccinate + NADPH + H+ (R01899, EC 1.1.1.42). Catalysed by isocitrate dehydrogenase: XALC_2883, XALC_3137.
  Oxalosuccinate <=> 2-Oxoglutarate. Oxalosuccinate <=> 2-Oxoglutarate + CO2 (R00268, EC 1.1.1.42). Catalysed by isocitrate dehydrogenase: XALC_2883, XALC_3137.
  2-Oxoglutarate <=> L-Glutamate. L-Glutamate + NADP+ + H2O <=> 2-Oxoglutarate + Ammonia + NADPH + H+ (R00248, EC 1.4.1.13). Catalysed by glutamate synthase (NADPH) large chain: gltB (XALC_3110); glutamate synthase (NADPH) small chain: gltD (XALC_3111).
  5-Aminopentanoate <=> 5-Oxopentanoate. 5-Aminopentanoate + 2-Oxoglutarate <=> 5-Oxopentanoate + L-Glutamate (R02274, EC 2.6.1.48). Catalysed by 4-aminobutyrate aminotransferase / (S)-3-amino-2-methylpropionate transaminase / 5-aminovalerate transaminase: XALC_1784.
  5-Oxopentanoate <=> Glutarate. 5-Oxopentanoate + NAD+ + H2O <=> Glutarate + NADH + H+ (R02401, EC 1.2.1.20). Catalysed by succinate-semialdehyde dehydrogenase / glutarate-semialdehyde dehydrogenase: XALC_1048, XALC_2089.
  L-2-Aminoadipate 6-semialdehyde <=> L-2-Aminoadipate (R13037). Catalysed by L-aminoadipate-semialdehyde dehydrogenase: XALC_1221.
  2-Oxoadipate <=> (R)-2-Hydroxyglutarate. 2-Oxoadipate + Oxygen <=> (R)-2-Hydroxyglutarate + CO2 (R13011, EC 1.13.11.93). Catalysed by 2-oxoadipate dioxygenase/decarboxylase: XALC_0427.
  Glycine <=> L-Serine. 5,10-Methylenetetrahydrofolate + Glycine + H2O <=> Tetrahydrofolate + L-Serine (R00945, EC 2.1.2.1). Catalysed by glycine hydroxymethyltransferase: glyA (XALC_2843).
  Hydroxypyruvate <=> D-Glycerate. D-Glycerate + NAD+ <=> Hydroxypyruvate + NADH + H+ (R01388, EC 1.1.1.81). Catalysed by glyoxylate/hydroxypyruvate/2-ketogluconate reductase: XALC_0980.
  2-Phospho-D-glycerate <=> Phosphoenolpyruvate. 2-Phospho-D-glycerate <=> Phosphoenolpyruvate + H2O (R00658, EC 4.2.1.11). Catalysed by enolase 1/2/3: eno (XALC_1151).
  trans-Cinnamate <=> cis-3-(3-Carboxyethenyl)-3,5-cyclohexadiene-1,2-diol. trans-Cinnamate + Oxygen + NADH + H+ <=> cis-3-(3-Carboxyethenyl)-3,5-cyclohexadiene-1,2-diol + NAD+ (R06783, EC 1.14.12.19). Catalysed by 3-phenylpropionate/trans-cinnamate dioxygenase ferredoxin component: hcaC (XALC_1025).
  p-Tolualdehyde <=> Toluate. p-Tolualdehyde + NADP+ + H2O <=> Toluate + NADPH + H+ (R05289, EC 1.2.1.28). Catalysed by benzaldehyde dehydrogenase (NAD): XALC_3040.
  2-Methylbenzaldehyde <=> o-Toluate. 2-Methylbenzaldehyde + NADP+ + H2O <=> o-Toluate + NADPH + H+ (R05663, EC 1.2.1.28). Catalysed by benzaldehyde dehydrogenase (NAD): XALC_3040.
  3-Methylbenzaldehyde <=> m-Methylbenzoate. 3-Methylbenzaldehyde + NADP+ + H2O <=> m-Methylbenzoate + NADPH + H+ (R05664, EC 1.2.1.28). Catalysed by benzaldehyde dehydrogenase (NAD): XALC_3040.
  5-Carboxy-2-pentenoyl-CoA <=> (3S)-3-Hydroxyadipyl-CoA. 5-Carboxy-2-pentenoyl-CoA + H2O <=> (3S)-3-Hydroxyadipyl-CoA (R06942, EC 4.2.1.17). Catalysed by 3-hydroxyacyl-CoA dehydrogenase / enoyl-CoA hydratase / 3-hydroxybutyryl-CoA epimerase: fadJ.
  (3S)-3-Hydroxyadipyl-CoA <=> 3-Oxoadipyl-CoA. (3S)-3-Hydroxyadipyl-CoA + NAD+ <=> 3-Oxoadipyl-CoA + NADH + H+ (R06941, EC 1.1.1.35). Catalysed by 3-hydroxyacyl-CoA dehydrogenase / enoyl-CoA hydratase / 3-hydroxybutyryl-CoA epimerase: fadJ.
  3-Oxoadipyl-CoA <=> Succinyl-CoA. Succinyl-CoA + Acetyl-CoA <=> CoA + 3-Oxoadipyl-CoA (R00829, EC 2.3.1.16, 2.3.1.174). Catalysed by acetyl-CoA acyltransferase: fadA; 3-oxoadipyl-CoA thiolase: pcaF (XALC_3031).
  Acetate <=> Acetyl-CoA. ATP + Acetate + CoA <=> AMP + Diphosphate + Acetyl-CoA (R00235, EC 6.2.1.1). Catalysed by acetyl-CoA synthetase: acsA (XALC_0092).
  10-Formyltetrahydrofolate <=> 5,10-Methenyltetrahydrofolate. 5,10-Methenyltetrahydrofolate + H2O <=> 10-Formyltetrahydrofolate + H+ (R01655, EC 3.5.4.9). Catalysed by methylenetetrahydrofolate dehydrogenase (NADP+) / methenyltetrahydrofolate cyclohydrolase: folD (XALC_1581).
  5,10-Methenyltetrahydrofolate <=> 5,10-Methylenetetrahydrofolate. 5,10-Methylenetetrahydrofolate + NADP+ <=> 5,10-Methenyltetrahydrofolate + NADPH (R01220, EC 1.5.1.5). Catalysed by methylenetetrahydrofolate dehydrogenase (NADP+) / methenyltetrahydrofolate cyclohydrolase: folD.
  5,10-Methylenetetrahydrofolate <=> 5-Methyltetrahydrofolate. 5-Methyltetrahydrofolate + NAD+ <=> 5,10-Methylenetetrahydrofolate + NADH + H+ (R07168, EC 1.5.1.54). Catalysed by methylenetetrahydrofolate reductase (NADH): metF (XALC_2802).
  (2R)-3-Sulfolactate <=> 3-Sulfopyruvate. (2R)-3-Sulfolactate + NAD+ <=> 3-Sulfopyruvate + NADH + H+ (R07136, EC 1.1.1.37). Catalysed by malate dehydrogenase: mdh.
  D-Galactonate <=> 2-Dehydro-3-deoxy-D-galactonate. D-Galactonate <=> 2-Dehydro-3-deoxy-D-galactonate + H2O (R03033, EC 4.2.1.6). Catalysed by galactonate dehydratase: dgoD (XALC_1189).
  L-Aspartate <=> 4-Phospho-L-aspartate. ATP + L-Aspartate <=> ADP + 4-Phospho-L-aspartate (R00480, EC 2.7.2.4). Catalysed by bifunctional aspartokinase / homoserine dehydrogenase 1: thrA (XALC_1240); bifunctional diaminopimelate decarboxylase / aspartate kinase: XALC_1038.
  4-Phospho-L-aspartate <=> L-Aspartate 4-semialdehyde. L-Aspartate 4-semialdehyde + Orthophosphate + NADP+ <=> 4-Phospho-L-aspartate + NADPH + H+ (R02291, EC 1.2.1.11). Catalysed by aspartate-semialdehyde dehydrogenase: asd (XALC_0981).
  L-Aspartate 4-semialdehyde <=> L-2,4-Diaminobutanoate. L-Glutamate + L-Aspartate 4-semialdehyde <=> 2-Oxoglutarate + L-2,4-Diaminobutanoate (R06977, EC 2.6.1.76). Catalysed by diaminobutyrate-2-oxoglutarate transaminase: XALC_1052.
  D-Fructose 6-phosphate <=> D-Fructose 1,6-bisphosphate. ATP + D-Fructose 6-phosphate <=> ADP + D-Fructose 1,6-bisphosphate (R00756, EC 2.7.1.11). Catalysed by ATP-dependent phosphofructokinase / diphosphate-dependent phosphofructokinase: pfkA (XALC_0767).
  (S)-Malate <=> Pyruvate + CO2. (S)-Malate + NADP+ <=> Pyruvate + CO2 + NADPH + H+ (R00216, EC 1.1.1.40). Catalysed by malate dehydrogenase (oxaloacetate-decarboxylating)(NADP+): maeB (XALC_0739).
  Sulfate <=> Adenylyl sulfate. ATP + Sulfate <=> Diphosphate + Adenylyl sulfate (R00529, EC 2.7.7.4). Catalysed by bifunctional enzyme CysN/CysC: CysN (XALC_2296); sulfate adenylyltransferase subunit 2: XALC_2297.
  Adenylyl sulfate <=> 3'-Phosphoadenylyl sulfate. ATP + Adenylyl sulfate <=> ADP + 3'-Phosphoadenylyl sulfate (R00509, EC 2.7.1.25). Catalysed by bifunctional enzyme CysN/CysC: CysN.
  Sulfite <=> Hydrogen sulfide. Hydrogen sulfide + 3 NADP+ + 3 H2O <=> Sulfite + 3 NADPH + 3 H+ (R00858, EC 1.8.1.2). Catalysed by sulfite reductase (NADPH) flavoprotein alpha-component: XALC_2995.
  2-Oxo-2,3-dihydrofuran-5-acetate <=> 3-Oxoadipate. 2-Oxo-2,3-dihydrofuran-5-acetate + H2O <=> 3-Oxoadipate (R02991, EC 3.1.1.24). Catalysed by 3-oxoadipate enol-lactonase: pcaD (XALC_3027).
  3-(Methylthio)propanoyl-CoA <=> 3-(Methylthio)acryloyl-CoA. 3-(Methylthio)propanoyl-CoA + Acceptor <=> 3-(Methylthio)acryloyl-CoA + Reduced acceptor (R11130, EC 1.3.99.41). Catalysed by 3-(methylsulfanyl)propanoyl-CoA dehydrogenase: XALC_1084.
  Benzaldehyde <=> Benzoate. Benzaldehyde + NAD+ + H2O <=> Benzoate + NADH + H+ (R01419, EC 1.2.1.28). Catalysed by benzaldehyde dehydrogenase (NAD): XALC_3040.
  Glycolate <=> Glyoxylate. Glycolate + NADP+ <=> Glyoxylate + NADPH + H+ (R00465, EC 1.1.1.79). Catalysed by glyoxylate/hydroxypyruvate/2-ketogluconate reductase: XALC_0980.
  Fumarate + Acetoacetate <=> 4-Fumarylacetoacetate. Acetoacetate + Fumarate <=> 4-Fumarylacetoacetate + H2O (R01364, EC 3.7.1.2). Catalysed by fumarylacetoacetate (FAA) hydrolase: uptA (XALC_2719).
  Pyruvate <=> Phosphoenolpyruvate. ATP + Pyruvate <=> ADP + Phosphoenolpyruvate (R00200, EC 2.7.1.40). Catalysed by pyruvate kinase: XALC_2303.
  Pyruvate <=> Acetyl-CoA. Pyruvate + CoA + NAD+ <=> Acetyl-CoA + CO2 + NADH + H+ (R00209, EC 1.2.1.104). Catalysed by pyruvate dehydrogenase E1 component: aceE (XALC_0337); dihydrolipoyl dehydrogenase: lpd (XALC_1670), lpdA (XALC_2914); pyruvate dehydrogenase E2 component (dihydrolipoyllysine-residue acetyltransferase): aceF (XALC_2915).
  Pyruvate + Succinate semialdehyde <=> 2,4-Dihydroxyhept-2-enedioate. Succinate semialdehyde + Pyruvate <=> 2,4-Dihydroxyhept-2-enedioate (R01647, EC 4.1.2.52). Catalysed by 4-hydroxy-2-oxoheptanedioate aldolase: XALC_0724.
  Succinate semialdehyde <=> Succinate. Succinate semialdehyde + NAD+ + H2O <=> Succinate + NADH + H+ (R00713, EC 1.2.1.16). Catalysed by succinate-semialdehyde dehydrogenase / glutarate-semialdehyde dehydrogenase: XALC_1048, XALC_2089.
  Succinate semialdehyde <=> Succinate. Succinate semialdehyde + NADP+ + H2O <=> Succinate + NADPH + H+ (R00714, EC 1.2.1.16, 1.2.1.79). Catalysed by succinate-semialdehyde dehydrogenase / glutarate-semialdehyde dehydrogenase: XALC_1048, XALC_2089.
  L-Glutamate <=> L-Glutamine. 2 L-Glutamate + NADP+ <=> L-Glutamine + 2-Oxoglutarate + NADPH + H+ (R00114, EC 1.4.1.13). Catalysed by glutamate synthase (NADPH) large chain: gltB; glutamate synthase (NADPH) small chain: gltD.
  L-Glutamate <=> 2-Oxoglutarate. L-Glutamate + NAD+ + H2O <=> 2-Oxoglutarate + Ammonia + NADH + H+ (R00243, EC 1.4.1.2). Catalysed by glutamate dehydrogenase: XALC_1761.
  2-Oxoglutarate <=> Succinyl-CoA. 2-Oxoglutarate + CoA + NAD+ <=> Succinyl-CoA + CO2 + NADH + H+ (R08549, EC 1.2.1.105). Catalysed by 2-oxoglutarate dehydrogenase E1 component: sucA (XALC_1668); dihydrolipoyl dehydrogenase: lpd, lpdA; 2-oxoglutarate dehydrogenase E2 component (dihydrolipoamide succinyltransferase): sucB (XALC_1669).
  4-Aminobutanoate <=> Succinate semialdehyde. 4-Aminobutanoate + 2-Oxoglutarate <=> Succinate semialdehyde + L-Glutamate (R01648, EC 2.6.1.19). Catalysed by 4-aminobutyrate aminotransferase / (S)-3-amino-2-methylpropionate transaminase / 5-aminovalerate transaminase: XALC_1784.
  L-Glutamate <=> L-Glutamyl-tRNA(Glu). tRNA(Glu) + L-Glutamate + ATP <=> L-Glutamyl-tRNA(Glu) + Diphosphate + AMP (R05578, EC 6.1.1.17). Catalysed by glutamyl-tRNA synthetase: gltX (XALC_2062).
  L-Glutamyl-tRNA(Glu) <=> (S)-4-Amino-5-oxopentanoate. L-Glutamyl-tRNA(Glu) + NADPH + H+ <=> (S)-4-Amino-5-oxopentanoate + tRNA(Glu) + NADP+ (R04109, EC 1.2.1.70). Catalysed by glutamyl-tRNA reductase: hemA (XALC_0487).
  (S)-4-Amino-5-oxopentanoate <=> 5-Aminolevulinate. 5-Aminolevulinate <=> (S)-4-Amino-5-oxopentanoate (R02272, EC 5.4.3.8). Catalysed by glutamate-1-semialdehyde 2,1-aminomutase: hemL (XALC_0777).

The pathway described above: Microbial metabolism in diverse environments - Xanthomonas albilineans
KEGG pathway xal01120
Class: Pathway map
